Model Exported from COBRA Toolbox (emilpaulitz/PCM): MetaCyc:Inorganic Nitrogen Assimilation
Organism: an organism or community that the file does not name
5 reactions and 4 genes.

reaction | equation | compartment | EC | gene rule | PMID
GlnS_h: Gln synthetase | Adenosine 5-triphosphate + Glutamate + Ammonia => Adenosine 5-diphosphate + Orthophosphate + Glutamine + H+, proton | chloroplast | 6.3.1.2 | ATKyr_1_5G35940 | -
R00021_EXP_1: L-glutamate:ferredoxin oxidoreductase (transaminating) | alpha-Ketoglutarate, 2-Oxoglutarate + Glutamine + 2 H+, proton + 2 Reduced ferredoxin => 2 Glutamate + 2 Oxidized ferredoxin | chloroplast | 1.4.7.1 | ATKyr_1_2G41660 | -
R00021_EXP_2: L-glutamate:ferredoxin oxidoreductase (transaminating) | alpha-Ketoglutarate, 2-Oxoglutarate + Glutamine + 2 H+, proton + 2 Reduced ferredoxin => 2 Glutamate + 2 Oxidized ferredoxin | chloroplast | 1.4.7.1 | ATKyr_1_5G12970 | -
R00021_EXP_3: L-glutamate:ferredoxin oxidoreductase (transaminating) | alpha-Ketoglutarate, 2-Oxoglutarate + Glutamine + 2 H+, proton + 2 Reduced ferredoxin => 2 Glutamate + 2 Oxidized ferredoxin | chloroplast | 1.4.7.1 | ATKyr_1_5G52350 | -
R00093: L-glutamate:NAD+ oxidoreductase (transaminating) | NADH + alpha-Ketoglutarate, 2-Oxoglutarate + Glutamine + H+, proton => 2 Glutamate + NAD+ | chloroplast | 1.4.1.14 | ATKyr_1_5G52350 | -

Genes: ATKyr_1_5G35940, ATKyr_1_2G41660, ATKyr_1_5G12970, ATKyr_1_5G52350